# Cardiolipin Biosynthesis CL(20:4(8Z,11Z,14Z,17Z)/20:3(8Z,11Z,14Z)/18:2(9Z,12Z)/18:2(9Z,12Z)) (SMP0029817, PW030694)

Organism: Homo sapiens
Category: Metabolite Pathway / Metabolic

## Description
Cardiolipin (CL) is an important component of the inner mitochondrial membrane where it constitutes about 20% of the total lipid composition. It is essential for the optimal function of numerous enzymes that are involved in mitochondrial energy metabolism. (Wikipedia) Cardiolipin biosynthesis occurs mainly in the mitochondria, but there also exists an alternative synthesis route for CDP-diacylglycerol that takes place in the endoplasmic reticulum. This second route may supplement this pathway. All membrane-localized enzymes are coloured dark green in the image. First, dihydroxyacetone phosphate (or glycerone phosphate) from glycolysis is used by the cytosolic enzyme glycerol-3-phosphate dehydrogenase [NAD(+)] to synthesize sn-glycerol 3-phosphate. Second, the mitochondrial outer membrane enzyme glycerol-3-phosphate acyltransferase esterifies an acyl-group to the sn-1 position of sn-glycerol 3-phosphate to form 1-acyl-sn-glycerol 3-phosphate (lysophosphatidic acid or LPA). Third, the enzyme 1-acyl-sn-glycerol-3-phosphate acyltransferase converts LPA into phosphatidic acid (PA or 1,2-diacyl-sn-glycerol 3-phosphate) by esterifying an acyl-group to the sn-2 position of the glycerol backbone. PA is then transferred to the inner mitochondrial membrane to continue cardiolipin synthesis. Fourth, magnesium-dependent phosphatidate cytidylyltransferase catalyzes the conversion of PA into CDP-diacylglycerol. Fifth, CDP-diacylglycerol--glycerol-3-phosphate 3-phosphatidyltransferase synthesizes phosphatidylglycerophosphate (PGP). Sixth, phosphatidylglycerophosphatase and protein-tyrosine phosphatase dephosphorylates PGP to form phosphatidylglycerol (PG). Last, cardiolipin synthase catalyzes the synthesis of cardiolipin by transferring a phosphatidyl group from a second CDP-diacylglycerol to PG. It requires a divalent metal cation cofactor.

## Reactions
1. NADH + Dihydroxyacetone phosphate + Hydrogen Ion => NAD + Glycerol 3-phosphate; enzyme: Glycerol-3-phosphate dehydrogenase [NAD(+)], cytoplasmic (GPD1)
2. Eicosatetraenoyl-CoA + Glycerol 3-phosphate => Coenzyme A + LPA(20:4(8Z,11Z,14Z,17Z)/0:0); enzyme: Glycerol-3-phosphate acyltransferase 1, mitochondrial (GPAM)
3. Dihomo-gamma-Linolenoyl-CoA + LPA(20:4(8Z,11Z,14Z,17Z)/0:0) => Coenzyme A + PA(20:4(8Z,11Z,14Z,17Z)/20:3(8Z,11Z,14Z)); enzyme: 1-acyl-sn-glycerol-3-phosphate acyltransferase epsilon (AGPAT5)
4. Cytidine triphosphate + PA(20:4(8Z,11Z,14Z,17Z)/20:3(8Z,11Z,14Z)) => CDP-DG(20:4(8Z,11Z,14Z,17Z)/20:3(8Z,11Z,14Z)) + Pyrophosphate; enzyme: Phosphatidate cytidylyltransferase 2 (CDS2); EC 2.7.7.41
5. CDP-DG(20:4(8Z,11Z,14Z,17Z)/20:3(8Z,11Z,14Z)) + Glycerol 3-phosphate => Cytidine monophosphate + PGP(20:4(8Z,11Z,14Z,17Z)/20:3(8Z,11Z,14Z)); enzyme: CDP-diacylglycerol--glycerol-3-phosphate 3-phosphatidyltransferase, mitochondrial (PGS1); EC 2.7.8.5
6. Water + PGP(20:4(8Z,11Z,14Z,17Z)/20:3(8Z,11Z,14Z)) => PG(20:4(8Z,11Z,14Z,17Z)/20:3(8Z,11Z,14Z)) + Phosphate; enzyme: Phosphatidylglycerophosphatase and protein-tyrosine phosphatase 1 (PTPMT1)
7. CDP-DG(18:2(9Z,12Z)/18:2(9Z,12Z)) + PG(20:4(8Z,11Z,14Z,17Z)/20:3(8Z,11Z,14Z)) => Cytidine monophosphate + CL(20:4(8Z,11Z,14Z,17Z)/20:3(8Z,11Z,14Z)/18:2(9Z,12Z)/18:2(9Z,12Z)); enzyme: Cardiolipin synthase (CRLS1)

## Linked pathways
Glycolysis via Dihydroxyacetone phosphate

## Proteins
Phosphatidate cytidylyltransferase 2 (CDS2, O95674); Cardiolipin synthase (CRLS1, Q9UJA2); CDP-diacylglycerol--glycerol-3-phosphate 3-phosphatidyltransferase, mitochondrial (PGS1, Q32NB8); Glycerol-3-phosphate acyltransferase 1, mitochondrial (GPAM, Q9HCL2); Glycerol-3-phosphate dehydrogenase [NAD(+)], cytoplasmic (GPD1, P21695); Phosphatidylglycerophosphatase and protein-tyrosine phosphatase 1 (PTPMT1, Q8WUK0); 1-acyl-sn-glycerol-3-phosphate acyltransferase epsilon (AGPAT5, Q9NUQ2)

## Metabolites
CDP-DG(18:2(9Z,12Z)/18:2(9Z,12Z)); CDP-DG(20:4(8Z,11Z,14Z,17Z)/20:3(8Z,11Z,14Z)); CL(20:4(8Z,11Z,14Z,17Z)/20:3(8Z,11Z,14Z)/18:2(9Z,12Z)/18:2(9Z,12Z)); Coenzyme A; Cytidine monophosphate; Cytidine triphosphate; Dihomo-gamma-Linolenoyl-CoA; Dihydroxyacetone phosphate; Eicosatetraenoyl-CoA; Glycerol 3-phosphate; Hydrogen Ion; LPA(20:4(8Z,11Z,14Z,17Z)/0:0); NAD; NADH; PA(20:4(8Z,11Z,14Z,17Z)/20:3(8Z,11Z,14Z)); PG(20:4(8Z,11Z,14Z,17Z)/20:3(8Z,11Z,14Z)); PGP(20:4(8Z,11Z,14Z,17Z)/20:3(8Z,11Z,14Z)); Phosphate; Pyrophosphate; Water

## References
PMID 16678169, PMID 21173190, PMID 22409430, PMID 18238778, PMID 16460752, PMID 24549054, PMID 7772607, PMID 14702039, PMID 17974005